One subsystem of EMBL GEMs Salmonella enterica subsp enterica serovar Typhi str CT18, a genome-scale metabolic model of Salmonella enterica subsp enterica serovar Typhi str CT18: 40 reactions and 29 genes.
The model file names no subsystems; reactions are grouped by the subsystem or pathway that their identifiers have in BiGG, VMH, KEGG or MetaCyc, so a group may be only a fragment of its pathway.

1. 1,4-alpha-D-glucan transport via diffusion (extracellular to periplasm) irreversible, EC 2.4.1.161
   1,4-alpha-D-glucan [extracellular space] => 1,4-alpha-D-glucan [periplasm]
   Genes: NP_458529.1

2. 4-Hydroxybenzoate transport (extracellular)
   4-Hydroxybenzoate [extracellular space] <=> 4-Hydroxybenzoate [periplasm]
   Genes: NP_454885.1 or NP_458280.1

3. N-acetylneuraminate transport via diffusion (extracellular to periplasm)
   N-Acetylneuraminate [extracellular space] <=> N-Acetylneuraminate [periplasm]
   Genes: NP_455485.1 or NP_456812.1

4. Adenosine transport via diffusion (extracellular to periplasm)
   Adenosine [extracellular space] <=> Adenosine [periplasm]
   Genes: NP_455008.1

5. Arsenate transporter (extracellular to periplasm)
   Arsenate [extracellular space] <=> Arsenate [periplasm]
   Genes: NP_454885.1 or NP_458280.1

6. CHOLS LPAREN ex RPAREN
   Choline sulfate [extracellular space] <=> Choline sulfate [periplasm]

7. Chloramphenicol transport via TolC system
   Chloramphenicol [periplasm] + H+ [periplasm] => H+ [cytosol] + Chloramphenicol [extracellular space]
   Genes: (NP_455072.1 and NP_455073.1 and NP_457578.3) or (NP_455073.1 and NP_456673.1 and NP_457578.3) or (NP_455073.1 and NP_457015.1 and NP_457578.3) or (NP_456672.1 and NP_457015.1 and NP_457578.3)

8. Deoxyadenosine transport via diffusion (extracellular to periplasm)
   Deoxyadenosine [extracellular space] <=> Deoxyadenosine [periplasm]
   Genes: NP_455008.1

9. Deoxycytidine transport via diffusion (extracellular to periplasm)
   Deoxycytidine [extracellular space] <=> Deoxycytidine [periplasm]
   Genes: NP_455008.1

10. Fatty acid (dodecanoate) transport via facilitated irreversible diffusion (extracellular to periplasm)
   Dodecanoate (n-C12:0) [extracellular space] => Dodecanoate (n-C12:0) [periplasm]
   Genes: NP_456932.1

11. Doxorubicin transport via TolC system
   Doxorubicin [periplasm] + H+ [periplasm] => H+ [cytosol] + Doxorubicin [extracellular space]
   Genes: (NP_455072.1 and NP_455073.1 and NP_457578.3) or (NP_455073.1 and NP_456673.1 and NP_457578.3) or (NP_455073.1 and NP_457015.1 and NP_457578.3) or (NP_456672.1 and NP_457015.1 and NP_457578.3)

12. Deoxyuridine transport via diffusion (extracellular to periplasm)
   Deoxyuridine [extracellular space] <=> Deoxyuridine [periplasm]
   Genes: NP_455008.1

13. Ferric 2,3-dihydroxybenzoylserine transport via ton system (extracellular)
   Ferric 2,3-dihydroxybenzoylserine [extracellular space] + H+ [periplasm] => H+ [cytosol] + Ferric 2,3-dihydroxybenzoylserine [periplasm]
   Genes: (NP_455761.1 and NP_455909.1 and NP_457551.1 and NP_457552.1) or (NP_455761.1 and NP_456757.1 and NP_457551.1 and NP_457552.1)

14. Fe-enterobactin transport via ton system (extracellular)
   Fe-enterobactin [extracellular space] + H+ [periplasm] => H+ [cytosol] + Fe-enterobactin [periplasm]
   Genes: NP_455162.1 and NP_455761.1 and NP_457551.1 and NP_457552.1

15. Ferroxamine transport via ton system (extracellular)
   Ferroxamine [extracellular space] + H+ [periplasm] => H+ [cytosol] + Ferroxamine [periplasm]
   Genes: NP_454959.1 and NP_455761.1 and NP_457551.1 and NP_457552.1

16. Fusidic acid transport via TolC system
   Fusidic acid [periplasm] + H+ [periplasm] => H+ [cytosol] + Fusidic acid [extracellular space]
   Genes: (NP_455072.1 and NP_455073.1 and NP_457578.3) or (NP_455073.1 and NP_456673.1 and NP_457578.3) or (NP_455073.1 and NP_457015.1 and NP_457578.3) or (NP_456672.1 and NP_457015.1 and NP_457578.3)

17. Guanine transport via diffusion (extracellular to periplasm)
   Guanine [extracellular space] <=> Guanine [periplasm]
   Genes: NP_454885.1 or NP_455008.1 or NP_458280.1

18. Hexadecanoate transport via facilitated irreversible diffusion (extracellular to periplasm)
   Hexadecanoate (n-C16:0) [extracellular space] => Hexadecanoate (n-C16:0) [periplasm]
   Genes: NP_456932.1

19. Hexadecenoate transport via facilitated irreversible diffusion (extracellular to periplasm)
   Hexadecenoate (n-C16:1) [extracellular space] => Hexadecenoate (n-C16:1) [periplasm]
   Genes: NP_456932.1

20. 4-hydroxyphenylacetate transport via diffusion (extracellular to periplasm)
   4-Hydroxyphenylacetate [extracellular space] <=> 4-Hydroxyphenylacetate [periplasm]
   Genes: NP_454932.1 or NP_454988.1 or NP_455485.1 or NP_456059.1 or NP_456068.3 or NP_456244.1 or NP_456812.1

21. Inosine transport via diffusion (extracellular to periplasm)
   Inosine [extracellular space] <=> Inosine [periplasm]
   Genes: NP_455008.1

22. Maltohexaose transport via diffusion (extracellular to periplasm) irreversible
   Maltohexaose [extracellular space] => Maltohexaose [periplasm]
   Genes: NP_458529.1

23. MaltopentaoseMaltotriose transport via diffusion (extracellular to periplasm) irreversible
   Maltopentaose [extracellular space] => Maltopentaose [periplasm]
   Genes: NP_458529.1

24. MaltoseMaltotriose transport via diffusion (extracellular to periplasm) irreversible
   Maltose [extracellular space] => Maltose [periplasm]
   Genes: NP_458529.1

25. Maltotriose transport via diffusion (extracellular to periplasm) irreversible
   Maltotriose [extracellular space] => Maltotriose [periplasm]
   Genes: NP_458529.1

26. MaltotetraoseMaltotriose transport via diffusion (extracellular to periplasm) irreversible
   Maltotetraose [extracellular space] => Maltotetraose [periplasm]
   Genes: NP_458529.1

27. Minocycline transport via TolC system
   H+ [periplasm] + Minocycline [periplasm] => H+ [cytosol] + Minocycline [extracellular space]
   Genes: (NP_455072.1 and NP_455073.1 and NP_457578.3) or (NP_455073.1 and NP_456673.1 and NP_457578.3) or (NP_455073.1 and NP_457015.1 and NP_457578.3) or (NP_456672.1 and NP_457015.1 and NP_457578.3)

28. Octadecanoate transport via facilitated irreversible diffusion (extracellular to periplasm)
   Octadecanoate (n-C18:0) [extracellular space] => Octadecanoate (n-C18:0) [periplasm]
   Genes: NP_456932.1

29. Octadecenoate (n-C18:1) transport via facilitated irreversible diffusion (extracellular to periplasm)
   Octadecenoate (n-C18:1) [extracellular space] => Octadecenoate (n-C18:1) [periplasm]
   Genes: NP_456932.1

30. Oxalate:Formate antiporter (extracellular to periplasm)
   Oxalate [extracellular space] <=> Oxalate [periplasm]
   Genes: NP_454885.1 or NP_458280.1

31. Salmochelin S4 Fe III transport via ton system extracellular
   H+ [periplasm] + Salmochelin-S4-Fe-III [extracellular space] => H+ [cytosol] + Salmochelin-S4-Fe-III [periplasm]
   Genes: (NP_455162.1 and NP_455761.1 and NP_457551.1 and NP_457552.1) or (NP_455162.1 and NP_456890.1 and NP_458062.1 and NP_458063.1) or (NP_455761.1 and NP_456757.1 and NP_457551.1 and NP_457552.1) or (NP_455761.1 and NP_457177.3 and NP_457551.1 and NP_457552.1)

32. Toluene  outer membrane porin transport
   Toluene [extracellular space] <=> Toluene [periplasm]
   Genes: NP_454885.1 or NP_458280.1

33. Tetradecanoate transport via facilitated irreversible diffusion (extracellular to periplasm)
   Tetradecanoate (n-C14:0) [extracellular space] => Tetradecanoate (n-C14:0) [periplasm]
   Genes: NP_456932.1

34. Tetradecenoate transport via facilitated irreversible diffusion (extracellular to periplasm)
   Tetradecenoate (n-C14:1) [extracellular space] => Tetradecenoate (n-C14:1) [periplasm]
   Genes: NP_456932.1

35. Tetracycline transport via TolC system
   H+ [periplasm] + Tetracycline [periplasm] => H+ [cytosol] + Tetracycline [extracellular space]
   Genes: (NP_455072.1 and NP_455073.1 and NP_457578.3) or (NP_455073.1 and NP_456673.1 and NP_457578.3) or (NP_455073.1 and NP_457015.1 and NP_457578.3) or (NP_456672.1 and NP_457015.1 and NP_457578.3)

36. Uridine transport via diffusion (extracellular to periplasm)
   Uridine [extracellular space] <=> Uridine [periplasm]
   Genes: NP_455008.1

37. Novobiocin transport via diffusion (extracellular to periplasm)
   Novobiocin [extracellular space] <=> Novobiocin [periplasm]
   Genes: none (spontaneous)

38. Novobiocin transport via TolC system
   H+ [periplasm] + Novobiocin [periplasm] => H+ [cytosol] + Novobiocin [extracellular space]
   Genes: (NP_455072.1 and NP_455073.1 and NP_457578.3) or (NP_455073.1 and NP_456673.1 and NP_457578.3) or (NP_455073.1 and NP_457015.1 and NP_457578.3) or (NP_456672.1 and NP_457015.1 and NP_457578.3)

39. Rifampin transport via diffusion (extracellular to periplasm)
   Rifampin [extracellular space] <=> Rifampin [periplasm]
   Genes: none (spontaneous)

40. Rifampin transport via TolC system
   H+ [periplasm] + Rifampin [periplasm] => H+ [cytosol] + Rifampin [extracellular space]
   Genes: (NP_455072.1 and NP_455073.1 and NP_457578.3) or (NP_455073.1 and NP_456673.1 and NP_457578.3) or (NP_455073.1 and NP_457015.1 and NP_457578.3) or (NP_456672.1 and NP_457015.1 and NP_457578.3)

Genes: NP_458529.1, NP_454885.1, NP_458280.1, NP_455485.1, NP_456812.1, NP_455008.1, NP_455072.1, NP_455073.1, NP_457578.3, NP_456673.1, NP_457015.1, NP_456672.1, NP_456932.1, NP_455761.1, NP_455909.1, NP_457551.1, NP_457552.1, NP_456757.1, NP_455162.1, NP_454959.1, NP_454932.1, NP_454988.1, NP_456059.1, NP_456068.3, NP_456244.1, NP_456890.1, NP_458062.1, NP_458063.1, NP_457177.3

Subsystem: Transport, Outer Membrane